Mycolic acid biosynthesis - Brevundimonas sp. M20
KEGG pathway breu00074
Organism: Brevundimonas sp. M20 (Prokaryotes > Bacteria > Alphaproteobacteria > Brevundimonas)
The steps and any description are KEGG's general ones. This genome's genes are matched to them by orthology.
Only part of this genome's gene assignments is listed here.
Class: Metabolism > Lipid metabolism

[Reactions]
- Malonyl-CoA + Acyl-carrier protein => Malonyl-[acyl-carrier protein]. Malonyl-CoA + Acyl-carrier protein <=> CoA + Malonyl-[acyl-carrier protein] (R01626, EC 2.3.1.39). Catalysed by [acyl-carrier-protein] S-malonyltransferase: fabD (FKQ52_09845).
